bin_023 (David-Lee86/min-com-choc): L-threonine degradation I
Organism: an organism or community that the file does not name
6 reactions and 3 genes.

1. acetate kinase
   propanoate + ATP <=> propanoyl phosphate + ADP  (cytosol)
   Genes: (bin_023_contig55_84568_84963_+) or (bin_023_contig55_85029_85736_+)

2. RXN-15122
   L-threonine => (2Z)-2-aminobut-2-enoate + H2O + H+  (cytosol)

3. RXN-15121
   (2Z)-2-aminobut-2-enoate => 2-iminobutanoate  (cytosol)

4. RXN-15123
   2-iminobutanoate + H2O + H+ => 2-oxobutanoate + ammonium  (cytosol)
   Genes: bin_023_contig70_30208_30537_+

5. Acetyl-CoA:formate C-acetyltransferase
   2-oxobutanoate + CoA => propanoyl-CoA + formate  (cytosol)

6. acetyl-CoA:phosphate acetyltransferase
   propanoyl-CoA + phosphate => propanoyl phosphate + CoA  (cytosol)